The Consensus Genome-Scale Metabolic Model of Yeast (hongzhonglu/digital_cell_course): Fatty acid biosynthesis
Organism: Saccharomyces cerevisiae S288C
18 reactions and 10 genes.

1. acetyl-CoA ACP transacylase
   acetyl-CoA + ACP1 <=> acetyl-ACP + coenzyme A  (mitochondrion)
   Genes: ACP1 [YKL192C]
   Evidence: PMID 15387819

2. acetyl-CoA carboxylase, reaction, EC 6.3.4.14
   acetyl-CoA + ATP + bicarbonate => ADP + H+ + malonyl-CoA + phosphate  (cytoplasm)
   Genes: BPL1 [YDL141W] and ACC1 [YNR016C]

3. fatty-acyl-CoA synthase (n-C16:0CoA), EC 2.3.1.86
   acetyl-CoA + 21 H+ + 7 malonyl-CoA + 14 NADPH => 7 carbon dioxide + 7 coenzyme A + 7 H2O + 14 NADP(+) + palmitoyl-CoA  (cytoplasm)
   Genes: FAS1 [YKL182W] and FAS2 [YPL231W]
   Evidence: PMID 22345606

4. fatty-acyl-CoA synthase (n-C18:0CoA), EC 2.3.1.86
   acetyl-CoA + 24 H+ + 8 malonyl-CoA + 16 NADPH => 8 carbon dioxide + 8 coenzyme A + 8 H2O + 16 NADP(+) + stearoyl-CoA  (cytoplasm)
   Genes: FAS1 [YKL182W] and FAS2 [YPL231W]
   Evidence: PMID 22345606

5. malonyl-CoA-ACP transacylase, EC 2.3.1.39
   malonyl-CoA + ACP1 <=> carboxyacetyl-ACP + coenzyme A  (mitochondrion)
   Genes: ACP1 [YKL192C] and MCT1 [YOR221C]
   Evidence: PMID 15387819

6. fatty-acid--CoA ligase (dodecanoate), ER membrane, EC 6.2.1.3
   coenzyme A + ATP + laurate <=> lauroyl-CoA + AMP + diphosphate  (endoplasmic reticulum membrane)
   Genes: FAA1 [YOR317W]
   Evidence: PMID 22345606

7. fatty-acid--CoA ligase (tetradecanoate), ER membrane, EC 6.2.1.3
   coenzyme A + ATP + myristate <=> myristoyl-CoA + AMP + diphosphate  (endoplasmic reticulum membrane)
   Genes: FAA4 [YMR246W] or FAA1 [YOR317W]
   Evidence: PMID 22345606

8. fatty-acid--CoA ligase (hexadecanoate), ER membrane, EC 6.2.1.3
   coenzyme A + ATP + palmitate <=> palmitoyl-CoA + AMP + diphosphate  (endoplasmic reticulum membrane)
   Genes: FAA4 [YMR246W] or FAA1 [YOR317W]
   Evidence: PMID 22345606

9. fatty-acid--CoA ligase (hexadecenoate), ER membrane, EC 6.2.1.3
   coenzyme A + ATP + palmitoleate <=> palmitoleoyl-CoA(4-) + AMP + diphosphate  (endoplasmic reticulum membrane)
   Genes: FAA4 [YMR246W] or FAA1 [YOR317W]
   Evidence: PMID 22345606

10. fatty-acid--CoA ligase (octadecanoate), ER membrane, EC 6.2.1.3
   coenzyme A + ATP + stearate <=> stearoyl-CoA + AMP + diphosphate  (endoplasmic reticulum membrane)
   Genes: FAA4 [YMR246W] or FAA1 [YOR317W]
   Evidence: PMID 22345606

11. fatty-acid--CoA ligase (octadecenoate), ER membrane, EC 6.2.1.3
   coenzyme A + ATP + oleate <=> oleoyl-CoA + AMP + diphosphate  (endoplasmic reticulum membrane)
   Genes: FAA4 [YMR246W] or FAA1 [YOR317W]
   Evidence: PMID 22345606

12. fatty-acid--CoA ligase (dodecanoate), lipid particle, EC 6.2.1.3
   coenzyme A + ATP + laurate <=> diphosphate + AMP + lauroyl-CoA  (lipid particle)
   Genes: FAA1 [YOR317W]
   Evidence: PMID 22345606

13. fatty-acid--CoA ligase (tetradecanoate), lipid particle, EC 6.2.1.3
   coenzyme A + ATP + myristate <=> diphosphate + AMP + myristoyl-CoA  (lipid particle)
   Genes: FAA4 [YMR246W] or FAA1 [YOR317W]
   Evidence: PMID 22345606

14. fatty-acid--CoA ligase (hexadecanoate), lipid particle, EC 6.2.1.3
   coenzyme A + ATP + palmitate <=> diphosphate + AMP + palmitoyl-CoA  (lipid particle)
   Genes: FAA4 [YMR246W] or FAA1 [YOR317W]
   Evidence: PMID 22345606

15. fatty-acid--CoA ligase (hexadecenoate), lipid particle, EC 6.2.1.3
   coenzyme A + ATP + palmitoleate <=> diphosphate + AMP + palmitoleoyl-CoA(4-)  (lipid particle)
   Genes: FAA4 [YMR246W] or FAA1 [YOR317W]
   Evidence: PMID 22345606

16. fatty-acid--CoA ligase (octadecanoate), lipid particle, EC 6.2.1.3
   coenzyme A + ATP + stearate <=> diphosphate + AMP + stearoyl-CoA  (lipid particle)
   Genes: FAA4 [YMR246W] or FAA1 [YOR317W]
   Evidence: PMID 22345606

17. fatty-acid--CoA ligase (octadecenoate), lipid particle, EC 6.2.1.3
   coenzyme A + ATP + oleate <=> diphosphate + AMP + oleoyl-CoA  (lipid particle)
   Genes: FAA4 [YMR246W] or FAA1 [YOR317W]
   Evidence: PMID 22345606

18. long-chain-fatty-acid---CoA ligase, EC 6.2.1.3
   ATP + coenzyme A + (9Z,12Z)-octadecadienoate => AMP + diphosphate + trans-2,cis-9-octadecadienoyl-CoA  (cytoplasm)
   Genes: FAA1 [YOR317W] or FAA2 [YER015W] or FAA4 [YMR246W] or FAA3 [YIL009W]
   Note: metabolites observed in metabolomics data (PR #156)

Genes: ACP1, BPL1, ACC1, MCT1, FAS1, FAS2, FAA1, FAA4, FAA2, FAA3